One subsystem of Path2Models BMID000000141892, a genome-scale metabolic model of Buchnera aphidicola subsp. Acyrthosiphon pisum (strain Tuc7): 9 reactions and 11 genes.
The model assigns no subsystems; reactions are grouped by the KEGG pathway of their KEGG reaction, so a group may be only a fragment of its pathway. Arrows are two-way because the pipeline did not curate directions.

reaction | equation | compartment | EC | gene rule | PMID
6-phospho-D-gluconate:NADP+ 2-oxidoreductase (decarboxylating) | CO(2) + D-ribulose 5-phosphate(2-) + NADPH <=> 6-phosphonatooxy-D-gluconate + NADP(+) | intracellular | 1.1.1.-, 1.1.1.44 | BUAPTUC7_106 or MetaCyc_BU107_MONOMER | -
D-glucose-6-phosphate:NADP+ 1-oxidoreductase | H(+) + 6-O-phosphono-D-glucono-1,5-lactone + NADPH <=> NADP(+) + beta-D-glucose 6-phosphate(2-) | intracellular | 1.1.1.49 | BUAPTUC7_314 or MetaCyc_BU320_MONOMER | -
S-adenosylmethioninamine:spermidine 3-aminopropyltransferase | H(+) + 5'-S-methyl-5'-thioadenosine + spermine(4+) <=> spermidine(3+) + S-adenosylmethioninaminium | intracellular | 2.5.1.16, 2.5.1.22 | BUAPTUC7_208 | -
S-adenosylmethioninamine:putrescine 3-aminopropyltransferase | H(+) + spermidine(3+) + 5'-S-methyl-5'-thioadenosine <=> putrescine + S-adenosylmethioninaminium | intracellular | 2.5.1.16 | BUAPTUC7_208 or MetaCyc_BU209_MONOMER | -
S-adenosylmethioninamine:cadaverine 3-aminopropyltransferase | H(+) + 5'-S-methyl-5'-thioadenosine + aminopropylcadaverine <=> S-adenosylmethioninaminium + cadaverine | intracellular | 2.5.1.16 | BUAPTUC7_208 | -
gamma-L-glutamyl-L-cysteine:glycine ligase (ADP-forming) | H(+) + glutathione + ADP + phosphate <=> glycine + ATP + L-gamma-glutamyl-L-cysteinate(1-) | intracellular | 6.3.2.3 | BUAPTUC7_541 or MetaCyc_BU547_MONOMER | -
L-glutamate:L-cysteine gamma-ligase (ADP-forming) | H(+) + L-gamma-glutamyl-L-cysteinate(1-) + ADP + phosphate <=> ATP + L-cysteine zwitterion + L-glutamate | intracellular | 6.3.2.2 | BUAPTUC7_401 or MetaCyc_BU407_MONOMER | -
L-cysteinylglycine dipeptidase | H2O + L-cysteinylglycine <=> glycine + L-cysteine zwitterion | intracellular | 3.4.11.1, 3.4.11.2, 3.4.11.23, 3.4.13.-, 3.4.13.18, 3.4.13.3 | BUAPTUC7_361 | -
R04951 | H2O + R-S-Cysteinylglycine <=> S-alkyl-L-cysteine + glycine | intracellular | 3.4.11.1, 3.4.11.2, 3.4.11.23, 3.4.13.- | BUAPTUC7_361 | -

Genes: BUAPTUC7_106, MetaCyc_BU107_MONOMER, BUAPTUC7_314, MetaCyc_BU320_MONOMER, BUAPTUC7_208, MetaCyc_BU209_MONOMER, BUAPTUC7_541, MetaCyc_BU547_MONOMER, BUAPTUC7_401, MetaCyc_BU407_MONOMER, BUAPTUC7_361

Subsystem: Glutathione metabolism